Path2Models BMID000000141569: Benzoate degradation
Organism: Fervidobacterium pennivorans (strain DSM 9078 / Ven5)
1 reaction and 1 gene.
The model assigns no subsystems; reactions are grouped by the KEGG pathway of their KEGG reaction, so a group may be only a fragment of its pathway. Arrows are two-way because the pipeline did not curate directions.

reaction | equation | compartment | EC | gene rule | PMID
MNXR341_i: Acetyl-CoA:acetyl-CoA C-acetyltransferase | CoA + acetoacetyl-CoA(4-) <=> 2 acetyl-CoA(4-) | intracellular | 2.3.1.16, 2.3.1.9 | Ferpe_0219 | -